# Cardiolipin Biosynthesis CL(a-13:0/i-20:0/i-15:0/i-20:0)[rac] (SMP0526849)

Organism: Mus musculus
Category: Metabolite Pathway / Metabolic

## Summary
Cardiolipin (CL) is an important component of the inner mitochondrial membrane where it constitutes about 20% of the total lipid composition. It is essential for the optimal function of numerous enzymes that are involved in mitochondrial energy metabolism (Wikipedia). Cardiolipin biosynthesis occurs mainly in the mitochondria, but there also exists an alternative synthesis route for CDP-diacylglycerol that takes place in the endoplasmic reticulum. This second route may supplement this pathway. All membrane-localized enzymes are coloured dark green in the image. First, dihydroxyacetone phosphate (or glycerone phosphate) from glycolysis is used by the cytosolic enzyme glycerol-3-phosphate dehydrogenase [NAD(+)] to synthesize sn-glycerol 3-phosphate. Second, the mitochondrial outer membrane enzyme glycerol-3-phosphate acyltransferase esterifies an acyl-group to the sn-1 position of sn-glycerol 3-phosphate to form 1-acyl-sn-glycerol 3-phosphate (lysophosphatidic acid or LPA). Third, the enzyme 1-acyl-sn-glycerol-3-phosphate acyltransferase converts LPA into phosphatidic acid (PA or 1,2-diacyl-sn-glycerol 3-phosphate) by esterifying an acyl-group to the sn-2 position of the glycerol backbone. PA is then transferred to the inner mitochondrial membrane to continue cardiolipin synthesis. Fourth, magnesium-dependent phosphatidate cytidylyltransferase catalyzes the conversion of PA into CDP-diacylglycerol. Fifth, CDP-diacylglycerol--glycerol-3-phosphate 3-phosphatidyltransferase synthesizes phosphatidylglycerophosphate (PGP). Sixth, phosphatidylglycerophosphatase and protein-tyrosine phosphatase dephosphorylates PGP to form phosphatidylglycerol (PG). Last, cardiolipin synthase catalyzes the synthesis of cardiolipin by transferring a phosphatidyl group from a second CDP-diacylglycerol to PG. It requires a divalent metal cation cofactor.

## Reactions among these elements
1. Dihydroxyacetone phosphate + NADH => Glycerol 3-phosphate + NAD; catalyst: Glycerol-3-phosphate dehydrogenase [NAD(+)], cytoplasmic (Gpd1)
2. Anteisotridecanoyl-CoA + Glycerol 3-phosphate => Coenzyme A + LysoPA(a-13:0/0:0); catalyst: Glycerol-3-phosphate acyltransferase
3. LysoPA(a-13:0/0:0) + Isoeicosanoyl-CoA => PA(a-13:0/i-20:0) + Coenzyme A; catalyst: 1-Acyl-sn-glycerol-3-phosphate acyltransferase epsilon
4. Cytidine triphosphate + PA(a-13:0/i-20:0) => Pyrophosphate + CDP-DG(a-13:0/i-20:0); catalyst: Phosphatidate cytidylyltransferase 2
5. CDP-DG(a-13:0/i-20:0) + Glycerol 3-phosphate => PGP(a-13:0/i-20:0) + Cytidine monophosphate; catalyst: CDP-diacylglycerol--glycerol-3-phosphate 3-phosphatidyltransferase, mitochondrial

## Proteins
Glycerol-3-phosphate dehydrogenase [NAD(+)], cytoplasmic (Gpd1, P13707); Glycerol-3-phosphate dehydrogenase [NAD(+)], cytoplasmic (Gpd1, Q5DTS5); 1-Acyl-sn-glycerol-3-phosphate acyltransferase epsilon (Agpat5, Q9D1E8); 1-acyl-sn-glycerol-3-phosphate acyltransferase epsilon (Agpat5, Q8CGN6); Phosphatidate cytidylyltransferase 2 (Cds2, Q99L43); Phosphatidate cytidylyltransferase 2 (Cds2, Q6NSU1); CDP-diacylglycerol--glycerol-3-phosphate 3-phosphatidyltransferase, mitochondrial (Pgs1, Q8BHF7); CDP-diacylglycerol--glycerol-3-phosphate 3-phosphatidyltransferase, mitochondrial (Pgs1, Q8R4R7); Phosphatidylglycerophosphatase and protein-tyrosine phosphatase 1 (Ptpmt1, Q66GT5); Phosphatidylglycerophosphatase and protein-tyrosine phosphatase 1 (Ptpmt1, Q9D622); Glycerol-3-phosphate acyltransferase; Cardiolipin synthase

## Genes in the diagram
Gpam, Crls1

## Metabolites
Anteisotridecanoyl-CoA; CDP-DG(a-13:0/i-20:0); CDP-DG(i-15:0/i-20:0); Coenzyme A; Cytidine monophosphate; Cytidine triphosphate; Dihydroxyacetone phosphate; Glycerol 3-phosphate; Hydrogen Ion; Isoeicosanoyl-CoA; LysoPA(a-13:0/0:0); NAD; NADH; PA(a-13:0/i-20:0); PG(16:0/16:0); PGP(a-13:0/i-20:0); Phosphate; Pyrophosphate; Water

## References
PMID 3027100, PMID 3755721, PMID 3015943, PMID 1721057, PMID 16682971, PMID 16141072